Lactobacillus rhamnosus strain Lrh27 (Tjmoutinho/Lactobacillus): Fructose and mannose metabolism
Organism: Lacticaseibacillus rhamnosus
9 reactions and 17 genes.
The model file names no subsystems; reactions are grouped by the subsystem or pathway that their identifiers have in BiGG, VMH, KEGG or MetaCyc, so a group may be only a fragment of its pathway.

- NAD + Sorbitol 6-phosphate <=> NADH + H+ + D-fructose-6-phosphate in the cytosol. D-sorbitol-6-phosphate:NAD 2-oxidoreductase (EC 1.1.1.140), encoded by 47715_._159_._peg_._1179 or 47715_._159_._peg_._1179.
- ATP + L-Fucose <=> ADP + H+ + L-Fucose 1-phosphate in the cytosol. ATP:6-deoxy-L-galactose 1-phosphotransferase (EC 2.7.1.52), encoded by 47715_._159_._peg_._347.
- ATP + D-Fructose <=> ADP + H+ + D-fructose-1-phosphate in the cytosol. ATP:D-fructose 1-phosphotransferase (EC 2.7.1.3), encoded by 47715_._159_._peg_._2027.
- ATP + D-fructose-1-phosphate <=> ADP + H+ + D-fructose-1,6-bisphosphate in the cytosol. ATP:D-fructose-1-phosphate 6-phosphotransferase (EC 2.7.1.56), encoded by ((47715_._159_._peg_._1180 or 47715_._159_._peg_._2138 or 47715_._159_._peg_._2579) and 47715_._159_._peg_._347) or (47715_._159_._peg_._2152 or 47715_._159_._peg_._3092).
- D-fructose-1-phosphate <=> Glycerone-phosphate + D-Glyceraldehyde in the cytosol. D-Fructose 1-phosphate D-glyceraldehyde-3-phosphate-lyase (EC 4.1.2.13), encoded by 47715_._159_._peg_._2695 or 47715_._159_._peg_._729.
- L-Rhamnulose 1-phosphate <=> Glycerone-phosphate + L-Lactaldehyde in the cytosol. L-Rhamnulose-1-phosphate lactaldehyde-lyase (EC 4.1.2.19), encoded by (47715_._159_._peg_._2041 or 47715_._159_._peg_._2662) or (47715_._159_._peg_._2688 or 47715_._159_._peg_._456).
- L-Rhamnose <=> L-Rhamnulose in the cytosol. L-Rhamnose ketol-isomerase (EC 5.3.1.14), encoded by 47715_._159_._peg_._2663 or 47715_._159_._peg_._2663.
- ATP + L-Rhamnulose <=> ADP + H+ + L-Rhamnulose 1-phosphate in the cytosol. ATP:L-rhamnulose 1-phosphotransferase (EC 2.7.1.5), encoded by 47715_._159_._peg_._2665.
- D-mannose-6-phosphate <=> D-Mannose1-phosphate in the cytosol. D-Mannose 6-phosphate 1,6-phosphomutase (EC 5.4.2.8), encoded by 47715_._159_._peg_._254.